Lactobacillus plantarum strain Nizo2776 (Tjmoutinho/Lactobacillus): Thiamine metabolism
Organism: Lactiplantibacillus plantarum
8 reactions and 7 genes.
The model file names no subsystems; reactions are grouped by the subsystem or pathway that their identifiers have in BiGG, VMH, KEGG or MetaCyc, so a group may be only a fragment of its pathway.

1. ATP:thiamine diphosphotransferase (rxn00440_c), EC 2.7.6.2
   ATP + Thiamin ⇌ AMP + TPP + H+  (cytosol)
   Genes: 1590_._210_._peg_._69

2. ATP:thiamin-phosphate phosphotransferase (rxn00438_c), EC 2.7.4.16
   ATP + H+ + Thiamine phosphate ⇌ ADP + TPP  (cytosol)
   Genes: 1590_._210_._peg_._1208

3. Thiamin hydrolase (rxn01537_c), EC 3.5.99.2
   H2O + Thiamin → H+ + Toxopyrimidine + 4-Methyl-5--2-hydroxyethyl-thiazole  (cytosol)
   Genes: 1590_._210_._peg_._1753

4. ATP:4-amino-5-hydroxymethyl-2-methylpyrimidine 5-phosphotransferase (rxn02484_c), EC 2.7.1.49
   ATP + Toxopyrimidine ⇌ ADP + H+ + 4-Amino-5-phosphomethyl-2-methylpyrimidine  (cytosol)
   Genes: 1590_._210_._peg_._1513

5. ATP:4-amino-2-methyl-5-phosphomethylpyrimidine phosphotransferase (rxn03108_c), EC 2.7.4.7
   ATP + H+ + 4-Amino-5-phosphomethyl-2-methylpyrimidine ⇌ ADP + 4-Amino-2-methyl-5-diphosphomethylpyrimidine  (cytosol)
   Genes: 1590_._210_._peg_._1513

6. 2-methyl-4-amino-5-hydroxymethylpyrimidine-diphosphate:4-methyl-5-(2-phosphoethyl)-thiazole 2-methyl-4-aminopyridine-5-methenyltransferase (rxn02305_c), EC 2.5.1.3
   4-Methyl-5--2-phosphoethyl-thiazole + 4-Amino-2-methyl-5-diphosphomethylpyrimidine ⇌ PPi + Thiamine phosphate  (cytosol)
   Genes: 1590_._210_._peg_._1514

7. ATP:4-methyl-5-(2-hydroxyethyl)-thiazole 2-phosphotransferase (rxn03075_c), EC 2.7.1.50
   ATP + 4-Methyl-5--2-hydroxyethyl-thiazole ⇌ ADP + H+ + 4-Methyl-5--2-phosphoethyl-thiazole  (cytosol)
   Genes: 1590_._210_._peg_._1512

8. 1-Deoxy-D-xylulose-5-phosphate pyruvate-lyase (carboxylating) (rxn03909_c), EC 2.2.1.7
   Pyruvate + H+ + Glyceraldehyde3-phosphate → CO2 + 1-deoxy-D-xylulose5-phosphate  (cytosol)
   Genes: 1590_._210_._peg_._809

Genes: 1590_._210_._peg_._1514, 1590_._210_._peg_._1513, 1590_._210_._peg_._69, 1590_._210_._peg_._1753, 1590_._210_._peg_._809, 1590_._210_._peg_._1512, 1590_._210_._peg_._1208